One subsystem of AGORA2 Streptococcus parasanguinis FW213, a genome-scale metabolic model of Streptococcus parasanguinis FW213, version 2.01: 23 reactions and 18 genes.

reaction | equation | compartment | EC | gene rule | PMID
alcophosphamide:NAD+ oxidoreductase | Aldophosphamide + H+ + NADH <=> Alcophosphamide + NAD+ | cytosol | - | SPAF_RS00400 or SPAF_RS07855 or SPAF_RS08605 or WP_013904410.1 or SPAF_RS00965 | -
2-carboxybenzaldehyde dehydrogenase | H2O + NAD+ + o-Formylbenzoic acid <=> 2 H+ + NADH + Phthalate | cytosol | - | WP_041826317.1 or SPAF_RS05495 | -
cis-3-Chloro-2-propene-1-ol:NAD+ oxidoreductase | cis-3-Chloro-2-propene-1-ol + NAD+ <=> cis-3-Chloroallyl aldehyde + H+ + NADH | cytosol | - | SPAF_RS00965 or WP_013904410.1 or SPAF_RS08605 or SPAF_RS07855 or SPAF_RS00400 | -
Cyromazine hydrolase | Cyclopropylmelamine + H2O + H+ <=> N-Cyclopropylammeline + Ammonium | cytosol | - | SPAF_RS04370 | -
N-Cyclopropylammeline Hydrolase | N-Cyclopropylammeline + H2O + H+ <=> N-Cyclopropylammelide + Ammonium | cytosol | - | SPAF_RS04370 | -
N-Cyclopropylammelide Hydrolase | N-Cyclopropylammelide + H2O + H+ <=> Cyanuric acid + Cyclopropylamine | cytosol | - | SPAF_RS04370 | -
Dichloromethane chloride-lyase (chloride-hydrolysing) | Dichloromethane + H2O <=> 2 Hydrochloric Acid + formaldehyde | cytosol | - | WP_014713273.1 or SPAF_RS05080 | -
formaldehyde:NAD+ oxidoreductase (mycothiol-formylating) | formaldehyde + Mycothiol + NAD+ <=> H+ + NADH + S-Formylmycothiol | cytosol | - | SPAF_RS05495 or WP_041826317.1 | -
5-deoxy-5-fluorocytidine aminohydrolase | 5-Deoxy-5-fluorocytidine + H2O + H+ <=> 5-Deoxy-5-fluorouridine + Ammonium | cytosol | - | SPAF_RS03215 | -
5-fluorouridine monophosphate:diphosphate phospho-alpha-D-ribosyl-transferase | 5-Fluorouracil + H+ + 5-Phospho-alpha-D-ribose 1-diphosphate <=> 5-Fluorouridine monophosphate + Diphosphate | cytosol | - | SPAF_RS00265 or WP_014712616.1 | -
Trichloroethanol:NAD+ Oxidoreductase | Chloral Hydrate + H+ + NADH => Trichloroethanol + H2O + NAD+ | cytosol | 1.1.1.1 | SPAF_RS08605 or SPAF_RS07855 or SPAF_RS00965 or WP_013904410.1 or SPAF_RS00400 | -
4-Hydroxymethylsalicylaldehyde: NAD+ Oxidoreductase | 2-Hydroxy-4-hydroxymethyl-benzaldehyde + H2O + NAD+ <=> 4-Hydroxymethylsalicylate + 2 H+ + NADH | cytosol | - | WP_041826317.1 or SPAF_RS05495 | -
1-Hydroxy-2-naphthaldehyde: NAD+ Oxidoreductase | 1-Hydroxy-2-naphthaldehyde + H2O + NAD+ <=> 1-Hydroxy-2-naphthoate + 2 H+ + NADH | cytosol | - | WP_041826317.1 or SPAF_RS05495 | -
4-hydroxy-5-phenyltetrahydro-1,3-oxazin-2-one:NAD+ oxidoreductase | 4-Hydroxy-5-phenyltetrahydro-1,3-oxazin-2-one + NAD+ <=> 5-Phenyl-1,3-oxazinane-2,4-dione + H+ + NADH | cytosol | - | SPAF_RS00400 or SPAF_RS00965 or WP_013904410.1 or SPAF_RS08605 or SPAF_RS07855 | -
ATP:5-methyldeoxycytidine-5-phosphate phosphotransferase | ATP + Deoxy-5-methylcytidylate <=> 5-Methyldeoxycytidine diphosphate + ADP | cytosol | - | WP_003005706.1 | -
3-Methylsalicylaldehyde: NAD+ Oxidoreductase | H2O + 2-Hydroxy-3-methylbenzaldehyde + NAD+ <=> 3-Methylsalicylate + 2 H+ + NADH | cytosol | - | SPAF_RS05495 or WP_041826317.1 | -
1-Naphthaldehyde: NAD+ Oxidoreductase | 1-Naphthaldehyde + H2O + NAD+ <=> alpha-Naphthoic acid + 2 H+ + NADH | cytosol | - | WP_041826317.1 or SPAF_RS05495 | -
2-Naphthaldehyde: NAD+ Oxidoreductase | 2-Naphthaldehyde + H2O + NAD+ <=> beta-Naphthoic acid + 2 H+ + NADH | cytosol | - | WP_041826317.1 or SPAF_RS05495 | -
2-phenyl-1,3-propanediol monocarbamate:NAD+ oxidoreductase | 2-Phenyl-1,3-propanediol monocarbamate + NAD+ <=> 3-Carbamoyl-2-phenylpropionaldehyde + H+ + NADH | cytosol | - | SPAF_RS00400 or WP_013904410.1 or SPAF_RS00965 or SPAF_RS07855 or SPAF_RS08605 | -
Triacetolactone lactonohydrolase | H2O + Triacetate lactone <=> Triacetate | cytosol | - | SPAF_RS05355 | -
trans-3-Chloro-2-propene-1-ol:NAD+ oxidoreductase | NAD+ + trans-3-Chloro-2-propene-1-ol <=> H+ + NADH + trans-3-Chloroallyl aldehyde | cytosol | - | SPAF_RS00400 or SPAF_RS08605 or SPAF_RS07855 or SPAF_RS00965 or WP_013904410.1 | -
6-thioinosine 5-monophosphate:NAD+ oxidoreductase | 6-Thioinosine 5-monophosphate + H2O + NAD+ <=> 6-Thioxanthine 5-monophosphate + H+ + NADH | cytosol | - | WP_014714105.1 | -
ATP:viomycin O-phosphotransferase | ATP + Viomycin <=> ADP + H+ + O-Phosphoviomycin | cytosol | - | WP_014713167.1 or SPAF_RS07555 | -

Subsystem: Xenobiotics metabolism